One subsystem of syneco_acetate_bofdat (SBGlab/GEM-Synechococcus-elongatus-PCC-7942-iMS837), a genome-scale metabolic model of Synechococcus elongatus PCC 7942 = FACHB-805: 11 reactions and 8 genes.
The model file names no subsystems; reactions are grouped by the subsystem or pathway that their identifiers have in BiGG, VMH, KEGG or MetaCyc, so a group may be only a fragment of its pathway.

reaction | equation | compartment | EC | gene rule | PMID
Geranylgeranyl-diphosphate geranylgeranyl-diphosphate geranylgeranyltransferase | 2 Geranylgeranyl diphosphate => Diphosphate + Prephytoene diphosphate | cytosol | 2.5.1.32, 2.5.1.99 | Synpcc7942_1984 | -
Prephytoene diphosphate geranylgeranyl-diphosphategeranylgeranyltransferase | Prephytoene diphosphate => Phytoene + Diphosphate | cytosol | - | Synpcc7942_1984 | -
Phytoene dehydrogenase | NADP+ + Phytoene => H+ + NADPH + Phytofluene | cytosol | - | Synpcc7942_1983 | -
15-cis-phytoene:plastoquinone oxidoreductase | Phytoene [cytosol] + 2 Plastoquinone-9 [thylakoid membrane] => 2 Plastoquinol-9 [thylakoid membrane] + 9,15,9-tricis-zeta-Carotene [cytosol] | several | - | Synpcc7942_1983 | -
9,15,9-tricis-zeta-carotene cis-trans-isomerase | 9,15,9-tricis-zeta-Carotene => 9,9-dicis-zeta-Carotene | cytosol | - | Synpcc7942_1979 | -
7,9,9-tricis-neurosporene:quinone oxidoreductase | 9,9-dicis-zeta-Carotene [cytosol] + 2 Plastoquinone-9 [thylakoid membrane] => 2 Plastoquinol-9 [thylakoid membrane] + 7,9,7,9-tetracis-Lycopene [cytosol] | several | - | Synpcc7942_1512 | -
7,9,7,9-tetracis-lycopene cis-trans-isomerase | 7,9,7,9-tetracis-Lycopene => Lycopene | cytosol | - | Synpcc7942_1246 or Synpcc7942_1723 or Synpcc7942_0970 | -
Zeta-carotene desaturase | H+ + NADPH + Oxygen + zeta-Carotene => 2 H2O + NADP+ + Neurosporene | cytosol | - | Synpcc7942_1512 | -
Neurosporene oxidoreductase | H+ + NADPH + Neurosporene + Oxygen => 2 H2O + Lycopene + NADP+ | cytosol | - | Synpcc7942_1512 and Synpcc7942_1246 | -
Beta-carotene hydroxylase (beta-cryptoxanthin forming) | beta-Carotene + H+ + NADH + Oxygen => beta-Cryptoxanthin + H2O + NAD+ | cytosol | - | Synpcc7942_2439 | -
Beta-carotene hydroxylase (zeaxanthin forming) | beta-Cryptoxanthin + H+ + NADH + Oxygen => H2O + NAD+ + Zeaxanthin | cytosol | - | Synpcc7942_2439 | -

Subsystem: Carotenoid biosynthesis